Pyrimidine synthesis in Blautia hydrogenotrophica DSM 10507
Subsystem of AGORA 1.03 Blautia hydrogenotrophica DSM 10507, a genome-scale metabolic model of Blautia hydrogenotrophica DSM 10507. It holds 15 reactions and 20 genes.

1. Carbamoyl-Phosphate Synthase (Glutamine-Hydrolysing), EC 6.3.5.5
   2 ATP + L-glutamine + Water + Bicarbonate -> 2 ADP + Carbamoyl phosphate + L-glutamate(1-) + 2 proton + hydrogenphosphate  (cytosol)
   Genes: (476272.5.peg.2705 and 476272.5.peg.2706) or 476272.5.peg.650

2. aspartate carbamoyltransferase, EC 2.1.3.2
   L-aspartate(1-) + Carbamoyl phosphate -> N-Carbamoyl-L-aspartate + proton + hydrogenphosphate  (cytosol)
   Genes: 476272.5.peg.703

3. Dihydroorotase, EC 3.5.2.3
   (S)-dihydroorotate + Water <-> N-Carbamoyl-L-aspartate + proton  (cytosol)
   Genes: 476272.5.peg.1955 or 476272.5.peg.2049

4. CTP Synthase (Glutamine), EC 6.3.4.2
   ATP + L-glutamine + Water + UTP -> ADP + CTP + L-glutamate(1-) + 2 proton + hydrogenphosphate  (cytosol)
   Genes: 476272.5.peg.513 or 476272.5.peg.692

5. dihydoorotic acid dehydrogenase (quinone8)
   (S)-dihydroorotate + Ubiquinone-8 -> Orotate + Ubiquinol-8  (cytosol)
   Genes: 476272.5.peg.2051 and 476272.5.peg.2052

6. Orotidine-5-phosphate pyrophosphate phosphoribosyltransferase
   Orotate + 5-Phospho-alpha-D-ribose 1-diphosphate -> Orotidine 5-phosphate + Diphosphate  (cytosol)
   Genes: 476272.5.peg.2054

7. Orotidine-5-Phosphate Decarboxylase, EC 4.1.1.23
   proton + Orotidine 5-phosphate -> carbon dioxide + UMP  (cytosol)
   Genes: 476272.5.peg.2050

8. dihydroorotic acid (menaquinone-8)
   (S)-dihydroorotate + Menaquinone 8 -> Menaquinol 8 + Orotate  (cytosol)
   Genes: 476272.5.peg.2051 and 476272.5.peg.2052

9. Fumarate dependent DHORD, EC 1.3.98.1
   (S)-dihydroorotate + Fumarate -> Orotate + Succinate  (cytosol)

10. (S)-Dihydroorotateoxygen oxidoreductase, EC 1.3.99.11
   (S)-dihydroorotate + O2 -> Hydrogen peroxide + Orotate  (cytosol)
   Genes: 476272.5.peg.2051 and 476272.5.peg.2052

11. Uridine Kinase (ATP:Uridine), EC 2.7.1.213, 2.7.1.48
   ATP + Uridine -> ADP + proton + UMP  (cytosol)
   Genes: 476272.5.peg.2544

12. uridine kinase (GTP:Uridine), EC 2.7.1.48
   GTP + Uridine -> GDP + proton + UMP  (cytosol)
   Genes: 476272.5.peg.2544

13. Urik3, EC 2.7.1.48
   ITP(3-) + Uridine -> proton + IDP(3-) + UMP  (cytosol)
   Genes: 476272.5.peg.2544

14. uridine kinase (dTTP:Uridine)
   dTTP + Uridine -> dTDP + proton + UMP  (cytosol)

15. yUMP synthetase
   alpha-D-Ribose 5-phosphate + uracil <-> Water + Pseudouridine 5-phosphate  (cytosol)
   Genes: (476272.5.peg.1023 and 476272.5.peg.729) or (476272.5.peg.1726 and 476272.5.peg.246 and 476272.5.peg.2489) or (476272.5.peg.200 and 476272.5.peg.246 and 476272.5.peg.2489) or (476272.5.peg.246 and 476272.5.peg.2489 and 476272.5.peg.520)

Genes: 476272.5.peg.703, 476272.5.peg.2705, 476272.5.peg.2706, 476272.5.peg.650, 476272.5.peg.513, 476272.5.peg.692, 476272.5.peg.2051, 476272.5.peg.2052, 476272.5.peg.1955, 476272.5.peg.2049, 476272.5.peg.2050, 476272.5.peg.2054, 476272.5.peg.2544, 476272.5.peg.1023, 476272.5.peg.729, 476272.5.peg.1726, 476272.5.peg.246, 476272.5.peg.2489, 476272.5.peg.200, 476272.5.peg.520